A KEGG organism pathway
Organism: Sulfurimicrobium lacus skT11 (Prokaryotes > Bacteria > Betaproteobacteria > Sulfurimicrobium)
Genes are placed on KEGG's reference pathway by orthology. The organism may not use every step.
Only part of this genome's gene assignments is listed here. (part 2 of 2)

[Reaction sequence 12]
4. Molybdopterin => Adenylated molybdopterin. ATP + Molybdopterin <=> Diphosphate + Adenylated molybdopterin (R09726, EC 2.7.7.75). Catalysed by molybdopterin adenylyltransferase: SKTS_33910.
5. Adenylated molybdopterin => Molybdoenzyme molybdenum cofactor. Adenylated molybdopterin + Molybdate <=> Molybdoenzyme molybdenum cofactor + AMP + H2O (R09735, EC 2.10.1.1). Catalysed by molybdopterin molybdotransferase: SKTS_17050.

[Reaction sequence 13]
1. IMP => N6-(1,2-Dicarboxyethyl)-AMP. GTP + IMP + L-Aspartate <=> GDP + Orthophosphate + N6-(1,2-Dicarboxyethyl)-AMP (R01135, EC 6.3.4.4). Catalysed by adenylosuccinate synthase: purA (SKTS_26500).
2. N6-(1,2-Dicarboxyethyl)-AMP => AMP. N6-(1,2-Dicarboxyethyl)-AMP <=> Fumarate + AMP (R01083, EC 4.3.2.2). Catalysed by adenylosuccinate lyase: purB (SKTS_28900).
3. AMP => ADP. ATP + AMP <=> 2 ADP (R00127, EC 2.7.4.3). Catalysed by adenylate kinase: adk (SKTS_11780).
4. ADP => ATP. ATP + NDP <=> ADP + Nucleoside triphosphate (R00331, EC 2.7.4.6). Catalysed by nucleoside-diphosphate kinase: ndk.

[Reaction sequence 14]
1. Octanoyl-[acp] => [Lipoyl-carrier protein E2]-N6-octanoyl-L-lysine. Octanoyl-[acp] + Lipoyl-carrier protein E2 <=> [Lipoyl-carrier protein E2]-N6-octanoyl-L-lysine + Acyl-carrier protein (R12427, EC 2.3.1.181). Catalysed by lipoyl(octanoyl) transferase: lipB (SKTS_00900).
2. [Lipoyl-carrier protein E2]-N6-octanoyl-L-lysine => Enzyme N6-(dihydrolipoyl)lysine. [Lipoyl-carrier protein E2]-N6-octanoyl-L-lysine + [Fe-S] cluster scaffold protein carrying a [4Fe-4S]2+ cluster + 2 S-Adenosyl-L-methionine + 2 Reduced [2Fe-2S] ferredoxin + 8 H+ <=> Enzyme N6-(dihydrolipoyl)lysine + [Fe-S] cluster scaffold protein + 2 Hydrogen sulfide + 4 Fe2+ + 2 L-Methionine + 2 5'-Deoxyadenosine + 2 Oxidized [2Fe-2S] ferredoxin (R12423, EC 2.8.1.8). Catalysed by lipoyl synthase: lipA (SKTS_00910).
3. From the substrate of step 1: Octanoyl-[acp] => [Glycine cleavage system H]-N6-octanoyl-L-lysine. Octanoyl-[acp] + Glycine cleavage system H <=> [Glycine cleavage system H]-N6-octanoyl-L-lysine + Acyl-carrier protein (R12428, EC 2.3.1.181). Catalysed by lipoyl(octanoyl) transferase: lipB.
4. [Glycine cleavage system H]-N6-octanoyl-L-lysine => Dihydrolipoylprotein. [Glycine cleavage system H]-N6-octanoyl-L-lysine + [Fe-S] cluster scaffold protein carrying a [4Fe-4S]2+ cluster + 2 S-Adenosyl-L-methionine + 2 Reduced [2Fe-2S] ferredoxin + 8 H+ <=> Dihydrolipoylprotein + [Fe-S] cluster scaffold protein + 2 Hydrogen sulfide + 4 Fe2+ + 2 L-Methionine + 2 5'-Deoxyadenosine + 2 Oxidized [2Fe-2S] ferredoxin (R12424, EC 2.8.1.8). Catalysed by lipoyl synthase: lipA.

[Reaction sequence 15]
1. L-Glutamate => gamma-L-Glutamyl-L-cysteine. ATP + L-Glutamate + L-Cysteine <=> ADP + Orthophosphate + gamma-L-Glutamyl-L-cysteine (R00894, EC 6.3.2.2). Catalysed by glutamate---cysteine ligase: gshA (SKTS_35130).
2. gamma-L-Glutamyl-L-cysteine => Glutathione. ATP + gamma-L-Glutamyl-L-cysteine + Glycine <=> ADP + Orthophosphate + Glutathione (R00497, EC 6.3.2.3). Catalysed by glutathione synthase: gshB (SKTS_35170).

[Reaction sequence 16 (genes listed for only part of it)]
1. GTP => 2,5-Diamino-6-(5-phospho-D-ribosylamino)pyrimidin-4(3H)-one. GTP + 4 H2O <=> Formate + 2,5-Diamino-6-(5-phospho-D-ribosylamino)pyrimidin-4(3H)-one + 2 Orthophosphate (R00425, EC 3.5.4.25). Catalysed by 3,4-dihydroxy 2-butanone 4-phosphate synthase / GTP cyclohydrolase II: ribB (SKTS_04890).
2. 2,5-Diamino-6-(5-phospho-D-ribosylamino)pyrimidin-4(3H)-one => 5-Amino-6-(5'-phosphoribosylamino)uracil. 2,5-Diamino-6-(5-phospho-D-ribosylamino)pyrimidin-4(3H)-one + H2O <=> 5-Amino-6-(5'-phosphoribosylamino)uracil + Ammonia (R03459, EC 3.5.4.26). Catalysed by diaminohydroxyphosphoribosylaminopyrimidine deaminase / 5-amino-6-(5-phosphoribosylamino)uracil reductase: ribD (SKTS_04870).
3. 5-Amino-6-(5'-phosphoribosylamino)uracil => 5-Amino-6-(5'-phospho-D-ribitylamino)uracil. 5-Amino-6-(5'-phospho-D-ribitylamino)uracil + NADP+ <=> 5-Amino-6-(5'-phosphoribosylamino)uracil + NADPH + H+ (R03458, EC 1.1.1.193). Catalysed by diaminohydroxyphosphoribosylaminopyrimidine deaminase / 5-amino-6-(5-phosphoribosylamino)uracil reductase: ribD.
4. 5-Amino-6-(5'-phospho-D-ribitylamino)uracil => 5-Amino-6-(1-D-ribitylamino)uracil. Reaction R07280.
5. New starting compound: D-Ribulose 5-phosphate => L-3,4-Dihydroxybutan-2-one 4-phosphate. D-Ribulose 5-phosphate <=> L-3,4-Dihydroxybutan-2-one 4-phosphate + Formate (R07281, EC 4.1.99.12). Catalysed by 3,4-dihydroxy 2-butanone 4-phosphate synthase / GTP cyclohydrolase II: ribB.
6. 5-Amino-6-(1-D-ribitylamino)uracil + L-3,4-Dihydroxybutan-2-one 4-phosphate => 6,7-Dimethyl-8-(D-ribityl)lumazine. 5-Amino-6-(1-D-ribitylamino)uracil + L-3,4-Dihydroxybutan-2-one 4-phosphate <=> 6,7-Dimethyl-8-(D-ribityl)lumazine + 2 H2O + Orthophosphate (R04457, EC 2.5.1.78). Catalysed by 6,7-dimethyl-8-ribityllumazine synthase: ribH (SKTS_04900).
7. 6,7-Dimethyl-8-(D-ribityl)lumazine => Riboflavin. 2 6,7-Dimethyl-8-(D-ribityl)lumazine <=> Riboflavin + 5-Amino-6-(1-D-ribitylamino)uracil (R00066, EC 2.5.1.9). Catalysed by riboflavin synthase: ribE (SKTS_04880).
8. Riboflavin => FMN. ATP + Riboflavin <=> ADP + FMN (R00549, EC 2.7.1.26). Catalysed by riboflavin kinase / FMN adenylyltransferase: SKTS_07080.
9. FMN => FAD. ATP + FMN <=> Diphosphate + FAD (R00161, EC 2.7.7.2). Catalysed by riboflavin kinase / FMN adenylyltransferase: SKTS_07080.

[Reaction sequence 17 (genes listed for only part of it)]
1. Chorismate <=> Isochorismate (R01717, EC 5.4.4.2). Catalysed by menaquinone-specific isochorismate synthase: SKTS_11420.
2. Isochorismate => 2-Succinyl-5-enolpyruvyl-6-hydroxy-3-cyclohexene-1-carboxylate. Isochorismate + 2-Oxoglutarate <=> 2-Succinyl-5-enolpyruvyl-6-hydroxy-3-cyclohexene-1-carboxylate + CO2 (R08165, EC 2.2.1.9). Catalysed by 2-succinyl-5-enolpyruvyl-6-hydroxy-3-cyclohexene-1-carboxylate synthase: menD (SKTS_11430).
3. 2-Succinyl-5-enolpyruvyl-6-hydroxy-3-cyclohexene-1-carboxylate => (1R,6R)-6-Hydroxy-2-succinylcyclohexa-2,4-diene-1-carboxylate. Reaction R08166.
4. (1R,6R)-6-Hydroxy-2-succinylcyclohexa-2,4-diene-1-carboxylate => 2-Succinylbenzoate. 2-Succinylbenzoate + H2O <=> (1R,6R)-6-Hydroxy-2-succinylcyclohexa-2,4-diene-1-carboxylate (R04031, EC 4.2.1.113). Catalysed by o-succinylbenzoate synthase: SKTS_11370.
5. 2-Succinylbenzoate => 2-Succinylbenzoyl-CoA. ATP + 2-Succinylbenzoate + CoA <=> AMP + Diphosphate + 2-Succinylbenzoyl-CoA (R04030, EC 6.2.1.26). Catalysed by o-succinylbenzoate---CoA ligase: SKTS_11410.
6. 2-Succinylbenzoyl-CoA => 1,4-Dihydroxy-2-naphthoyl-CoA. 2-Succinylbenzoyl-CoA <=> 1,4-Dihydroxy-2-naphthoyl-CoA + H2O (R07263, EC 4.1.3.36). Catalysed by naphthoate synthase: menB (SKTS_11320).
7. 1,4-Dihydroxy-2-naphthoyl-CoA => 1,4-Dihydroxy-2-naphthoate. 1,4-Dihydroxy-2-naphthoyl-CoA + H2O <=> 1,4-Dihydroxy-2-naphthoate + CoA (R07262, EC 3.1.2.28). Catalysed by 1,4-dihydroxy-2-naphthoyl-CoA hydrolase: SKTS_11380.
8. 1,4-Dihydroxy-2-naphthoate + all-trans-Polyprenyl diphosphate => Demethylmenaquinol. all-trans-Polyprenyl diphosphate + 1,4-Dihydroxy-2-naphthoate <=> Demethylmenaquinol + Diphosphate + CO2 (R10757, EC 2.5.1.74). Catalysed by 1,4-dihydroxy-2-naphthoate polyprenyltransferase: menA (SKTS_11360).
9. Demethylmenaquinol => Menaquinol. Demethylmenaquinol + S-Adenosyl-L-methionine <=> Menaquinol + S-Adenosyl-L-homocysteine (R09736, EC 2.1.1.163). Catalysed by demethylmenaquinone methyltransferase / 2-methoxy-6-polyprenyl-1,4-benzoquinol methylase: ubiE_1, ubiE_2.

[Reaction sequence 18]
1. L-Glutamine => Carbamoyl phosphate. 2 ATP + L-Glutamine + HCO3- + H2O <=> 2 ADP + Orthophosphate + L-Glutamate + Carbamoyl phosphate (R00575, EC 6.3.5.5). Catalysed by carbamoyl-phosphate synthase large subunit: carB (SKTS_32120); carbamoyl-phosphate synthase small subunit: carA (SKTS_32130).
2. Carbamoyl phosphate => N-Carbamoyl-L-aspartate. Carbamoyl phosphate + L-Aspartate <=> Orthophosphate + N-Carbamoyl-L-aspartate (R01397, EC 2.1.3.2). Catalysed by aspartate carbamoyltransferase catalytic subunit: pyrB (SKTS_02550).
3. N-Carbamoyl-L-aspartate => (S)-Dihydroorotate. (S)-Dihydroorotate + H2O <=> N-Carbamoyl-L-aspartate (R01993, EC 3.5.2.3). Catalysed by dihydroorotase: pyrC (SKTS_01340), pyrX (SKTS_02560).
4. (S)-Dihydroorotate => Orotate. (S)-Dihydroorotate + Quinone <=> Orotate + Hydroquinone (R01868, EC 1.3.5.2). Catalysed by dihydroorotate dehydrogenase: pyrD (SKTS_18380).
5. Orotate + 5-Phospho-alpha-D-ribose 1-diphosphate => Orotidine 5'-phosphate. Orotidine 5'-phosphate + Diphosphate <=> Orotate + 5-Phospho-alpha-D-ribose 1-diphosphate (R01870, EC 2.4.2.10). Catalysed by orotate phosphoribosyltransferase: pyrE (SKTS_35300).
6. Orotidine 5'-phosphate => UMP. Orotidine 5'-phosphate <=> UMP + CO2 (R00965, EC 4.1.1.23). Catalysed by orotidine-5'-phosphate decarboxylase: pyrF (SKTS_07170).

[Reaction sequence 19 (genes listed for only part of it)]
1. Sulfur-carrier protein => Adenylyl-[sulfur-carrier protein]. Reaction R07459.
2. Adenylyl-[sulfur-carrier protein] => Thiocarboxy-[sulfur-carrier protein]. Reaction R07461.
3. New starting compound: Glycine => Iminoglycine. Glycine + Oxygen <=> Iminoglycine + Hydrogen peroxide (R07463, EC 1.4.3.19). Catalysed by glycine oxidase: SKTS_12580.
4. 1-Deoxy-D-xylulose 5-phosphate + Iminoglycine + Thiocarboxy-[sulfur-carrier protein] => 2-[(2R,5Z)-2-Carboxy-4-methylthiazol-5(2H)-ylidene]ethyl phosphate. 1-Deoxy-D-xylulose 5-phosphate + Iminoglycine + Thiocarboxy-[sulfur-carrier protein] <=> 2-[(2R,5Z)-2-Carboxy-4-methylthiazol-5(2H)-ylidene]ethyl phosphate + Sulfur-carrier protein + 2 H2O (R10247, EC 2.8.1.10). Catalysed by thiazole synthase: thiG (SKTS_04040).
5. 2-[(2R,5Z)-2-Carboxy-4-methylthiazol-5(2H)-ylidene]ethyl phosphate => 2-(2-Carboxy-4-methylthiazol-5-yl)ethyl phosphate. Reaction R09977.
6. New starting compound: Aminoimidazole ribotide => 4-Amino-2-methyl-5-(phosphooxymethyl)pyrimidine. Aminoimidazole ribotide + S-Adenosyl-L-methionine <=> 4-Amino-2-methyl-5-(phosphooxymethyl)pyrimidine + 5'-Deoxyadenosine + L-Methionine + Formate + CO (R03472, EC 4.1.99.17). Catalysed by phosphomethylpyrimidine synthase: thiC (SKTS_02300).
7. 4-Amino-2-methyl-5-(phosphooxymethyl)pyrimidine => 4-Amino-5-hydroxymethyl-2-methylpyrimidine diphosphate. ATP + 4-Amino-2-methyl-5-(phosphooxymethyl)pyrimidine <=> ADP + 4-Amino-5-hydroxymethyl-2-methylpyrimidine diphosphate (R04509, EC 2.7.4.7). Catalysed by hydroxymethylpyrimidine/phosphomethylpyrimidine kinase: SKTS_02380.
8. 4-Amino-5-hydroxymethyl-2-methylpyrimidine diphosphate + 2-(2-Carboxy-4-methylthiazol-5-yl)ethyl phosphate => Thiamin monophosphate. 4-Amino-5-hydroxymethyl-2-methylpyrimidine diphosphate + 2-(2-Carboxy-4-methylthiazol-5-yl)ethyl phosphate <=> Thiamin monophosphate + Diphosphate + CO2 (R10712, EC 2.5.1.3). Catalysed by thiamine-phosphate pyrophosphorylase: thiE (SKTS_02390).
9. Thiamin monophosphate => Thiamin diphosphate. ATP + Thiamin monophosphate <=> ADP + Thiamin diphosphate (R00617, EC 2.7.4.16). Catalysed by thiamine-monophosphate kinase: thiL (SKTS_27170).

[Reaction sequence 20 (genes listed for only part of it)]
1. L-Valine <=> 3-Methyl-2-oxobutanoic acid. L-Valine + 2-Oxoglutarate <=> 3-Methyl-2-oxobutanoic acid + L-Glutamate (R01214, EC 2.6.1.42). Catalysed by branched-chain amino acid aminotransferase: ilvE (SKTS_17970).
2. 3-Methyl-2-oxobutanoic acid => 2-Dehydropantoate. 5,10-Methylenetetrahydrofolate + 3-Methyl-2-oxobutanoic acid + H2O <=> Tetrahydrofolate + 2-Dehydropantoate (R01226, EC 2.1.2.11). Catalysed by 3-methyl-2-oxobutanoate hydroxymethyltransferase: panB (SKTS_15330).
3. 2-Dehydropantoate => (R)-Pantoate. Reaction R02472.
4. New starting compound: L-Aspartate => beta-Alanine. L-Aspartate <=> beta-Alanine + CO2 (R00489, EC 4.1.1.11). Catalysed by aspartate 1-decarboxylase: panD (SKTS_14910).
5. (R)-Pantoate + beta-Alanine => Pantothenate. ATP + (R)-Pantoate + beta-Alanine <=> AMP + Diphosphate + Pantothenate (R02473, EC 6.3.2.1). Catalysed by pantoate--beta-alanine ligase: panC (SKTS_15320).

[Reaction sequence 21 (genes listed for only part of it)]
1. D-Erythrose 4-phosphate <=> 4-Phospho-D-erythronate. Reaction R01825.
2. 4-Phospho-D-erythronate <=> 2-Oxo-3-hydroxy-4-phosphobutanoate. Reaction R04210.
3. 2-Oxo-3-hydroxy-4-phosphobutanoate <=> O-Phospho-4-hydroxy-L-threonine. O-Phospho-4-hydroxy-L-threonine + 2-Oxoglutarate <=> 2-Oxo-3-hydroxy-4-phosphobutanoate + L-Glutamate (R05085, EC 2.6.1.52). Catalysed by phosphoserine aminotransferase: serC (SKTS_07280).
4. O-Phospho-4-hydroxy-L-threonine => 2-Amino-3-oxo-4-phosphonooxybutyrate. O-Phospho-4-hydroxy-L-threonine + NAD+ <=> 2-Amino-3-oxo-4-phosphonooxybutyrate + NADH + H+ (R05681, EC 1.1.1.262). Catalysed by 4-hydroxythreonine-4-phosphate dehydrogenase: pdxA (SKTS_05070).
5. 2-Amino-3-oxo-4-phosphonooxybutyrate => 3-Amino-2-oxopropyl phosphate. 2-Amino-3-oxo-4-phosphonooxybutyrate <=> 3-Amino-2-oxopropyl phosphate + CO2 (R07406, EC 1.1.1.262). Catalysed by 4-hydroxythreonine-4-phosphate dehydrogenase: pdxA.
6. 3-Amino-2-oxopropyl phosphate => Pyridoxine phosphate. 3-Amino-2-oxopropyl phosphate + 1-Deoxy-D-xylulose 5-phosphate <=> Pyridoxine phosphate + Orthophosphate + 2 H2O (R05838, EC 2.6.99.2). Catalysed by pyridoxine 5-phosphate synthase: pdxJ (SKTS_19000).
7. Pyridoxine phosphate => Pyridoxal phosphate. Reaction R00278.

[Reaction sequence 22 (genes listed for only part of it)]
1. Tetrahydrofolate => 5,10-Methylenetetrahydrofolate. 5,10-Methylenetetrahydrofolate + Glycine + H2O <=> Tetrahydrofolate + L-Serine (R00945, EC 2.1.2.1). Catalysed by glycine hydroxymethyltransferase: glyA1 (SKTS_04850).
2. 5,10-Methylenetetrahydrofolate <=> 5,10-Methenyltetrahydrofolate. 5,10-Methylenetetrahydrofolate + NADP+ <=> 5,10-Methenyltetrahydrofolate + NADPH (R01220, EC 1.5.1.5). Catalysed by methylenetetrahydrofolate dehydrogenase (NADP+) / methenyltetrahydrofolate cyclohydrolase: folD (SKTS_23900).
3. 5,10-Methenyltetrahydrofolate <=> 10-Formyltetrahydrofolate. 5,10-Methenyltetrahydrofolate + H2O <=> 10-Formyltetrahydrofolate + H+ (R01655, EC 3.5.4.9). Catalysed by methylenetetrahydrofolate dehydrogenase (NADP+) / methenyltetrahydrofolate cyclohydrolase: folD.
4. 10-Formyltetrahydrofolate => Tetrahydrofolate. Reaction R00943.

[Further reactions]
* Cobyrinate => Cob(II)yrinate a,c diamide. Cobyrinate + 2 L-Glutamine + 2 ATP + 2 H2O <=> Cob(II)yrinate a,c diamide + 2 L-Glutamate + 2 ADP + 2 Orthophosphate (R05815, EC 6.3.5.11). Catalysed by cobyrinic acid a,c-diamide synthase: cbiA (SKTS_33550).
* Hydrogenobyrinate => Hydrogenobyrinate a,c diamide. Hydrogenobyrinate + 2 L-Glutamine + 2 ATP + 2 H2O <=> Hydrogenobyrinate a,c diamide + 2 Orthophosphate + 2 L-Glutamate + 2 ADP (R05224, EC 6.3.5.9). Catalysed by cobyrinic acid a,c-diamide synthase: cbiA.
* Coproporphyrin III => Fe-coproporphyrin III. Fe-coproporphyrin III + 2 H+ <=> Coproporphyrin III + Fe2+ (R11329, EC 4.99.1.9). Catalysed by protoporphyrin/coproporphyrin ferrochelatase: hemH.
* D-Glucose 1-phosphate => UDP-glucose. UTP + D-Glucose 1-phosphate <=> Diphosphate + UDP-glucose (R00289, EC 2.7.7.9). Catalysed by UTP--glucose-1-phosphate uridylyltransferase: galU-1_1 (SKTS_21630), galU-1_2 (SKTS_23180).
* UDP-glucose => UDP-glucuronate. UDP-glucose + H2O + 2 NAD+ <=> UDP-glucuronate + 2 NADH + 2 H+ (R00286, EC 1.1.1.22). Catalysed by UDPglucose 6-dehydrogenase: udg2 (SKTS_07160).
* 8-Amino-7-(carboxyamino)nonanoate => Dethiobiotin. 8-Amino-7-(carboxyamino)nonanoate + ATP <=> Dethiobiotin + ADP + Orthophosphate (R12934, EC 6.3.3.3). Catalysed by dethiobiotin synthetase: bioD.
* Siroheme => 12,18-Didecarboxysiroheme. Siroheme <=> 12,18-Didecarboxysiroheme + 2 CO2 (R12000, EC 4.1.1.111). Catalysed by siroheme decarboxylase: nirH (SKTS_25500), nirG (SKTS_25510), SKTS_25520.
* 4-Amino-4-deoxychorismate => 4-Aminobenzoate. 4-Amino-4-deoxychorismate <=> 4-Aminobenzoate + Pyruvate (R05553, EC 4.1.3.38). Catalysed by 4-amino-4-deoxychorismate lyase: SKTS_10770.
* Phylloquinone => Phylloquinol. Phylloquinone + NADH + H+ <=> Phylloquinol + NAD+ (R03816, EC 1.6.5.2). Catalysed by NAD(P)H dehydrogenase (quinone): SKTS_12090.
* Heme => Heme O. Heme + H2O + trans,trans-Farnesyl diphosphate <=> Heme O + Diphosphate (R07411, EC 2.5.1.141). Catalysed by heme o synthase: ctaB (SKTS_23750).
* Heme O => Heme A. Heme O + H2O + 2 Acceptor <=> Heme A + 2 Reduced acceptor (R07412, EC 1.17.99.9). Catalysed by heme a synthase: SKTS_23760.
* GTP => 7,8-Dihydroneopterin 3'-triphosphate. GTP + H2O <=> 7,8-Dihydroneopterin 3'-triphosphate + Formate (R00424, EC 3.5.4.16). Catalysed by GTP cyclohydrolase IA: folE; GTP cyclohydrolase IB: folE2.
* 7,8-Dihydroneopterin 3'-triphosphate => 6-Pyruvoyltetrahydropterin. 7,8-Dihydroneopterin 3'-triphosphate <=> 6-Pyruvoyltetrahydropterin + Triphosphate (R04286, EC 4.2.3.12). Catalysed by 6-pyruvoyltetrahydropterin/6-carboxytetrahydropterin synthase: SKTS_31900.
* 4-Methyl-5-(2-phosphooxyethyl)thiazole + 4-Amino-5-hydroxymethyl-2-methylpyrimidine diphosphate => Thiamin monophosphate. 4-Amino-5-hydroxymethyl-2-methylpyrimidine diphosphate + 4-Methyl-5-(2-phosphooxyethyl)thiazole <=> Diphosphate + Thiamin monophosphate (R03223, EC 2.5.1.3). Catalysed by thiamine-phosphate pyrophosphorylase: thiE.
* Menaquinone => Menaquinol. Menaquinone + H+ + NADH <=> Menaquinol + NAD+ (R02964, EC 1.6.5.2). Catalysed by NAD(P)H dehydrogenase (quinone): SKTS_12090.
* NAD+ => NADP+. ATP + NAD+ <=> ADP + NADP+ (R00104, EC 2.7.1.23). Catalysed by NAD+ kinase: nadK (SKTS_32180).
* Dihydrofolate <=> Folate. Dihydrofolate + NAD+ <=> Folate + NADH + H+ (R02235, EC 1.5.1.3). Catalysed by dihydrofolate reductase: folA.
* Folate => Tetrahydrofolate. Tetrahydrofolate + 2 NAD+ <=> Folate + 2 NADH + 2 H+ (R00937, EC 1.5.1.3). Catalysed by dihydrofolate reductase: folA.
* Tetrahydrofolate <=> THF-L-glutamate. ATP + Tetrahydrofolate + L-Glutamate <=> ADP + Orthophosphate + THF-L-glutamate (R00942, EC 6.3.2.17). Catalysed by dihydrofolate synthase / folylpolyglutamate synthase: folC.
* Folate => Tetrahydrofolate. Tetrahydrofolate + 2 NADP+ <=> Folate + 2 NADPH + 2 H+ (R00940, EC 1.5.1.3). Catalysed by dihydrofolate reductase: folA.
* Dihydrofolate <=> Folate. Dihydrofolate + NADP+ <=> Folate + NADPH + H+ (R02236, EC 1.5.1.3). Catalysed by dihydrofolate reductase: folA.
* UDP-glucuronate <=> UDP-D-galacturonate (R01385, EC 5.1.3.6). Catalysed by UDP-glucuronate 4-epimerase: uge (SKTS_01050).
* 4-Amino-5-hydroxymethyl-2-methylpyrimidine => 4-Amino-2-methyl-5-(phosphooxymethyl)pyrimidine. ATP + 4-Amino-5-hydroxymethyl-2-methylpyrimidine <=> ADP + 4-Amino-2-methyl-5-(phosphooxymethyl)pyrimidine (R03471, EC 2.7.1.49). Catalysed by hydroxymethylpyrimidine/phosphomethylpyrimidine kinase: SKTS_02380.
* Enzyme N6-(dihydrolipoyl)lysine <=> Enzyme N6-(lipoyl)lysine. Enzyme N6-(dihydrolipoyl)lysine + NAD+ <=> Enzyme N6-(lipoyl)lysine + NADH + H+ (R07618, EC 1.8.1.4). Catalysed by dihydrolipoyl dehydrogenase: lpdA (SKTS_26710).
* L-Methionine => S-Adenosyl-L-methionine. Orthophosphate + Diphosphate + S-Adenosyl-L-methionine <=> ATP + L-Methionine + H2O (R00177, EC 2.5.1.6). Catalysed by S-adenosylmethionine synthetase: metK_1 (SKTS_01120), metK_2 (SKTS_27250).
* Nicotinamide => Nicotinate. Nicotinamide + H2O <=> Nicotinate + Ammonia (R01268, EC 3.5.1.19). Catalysed by nicotinamidase/pyrazinamidase: SKTS_06450.
* Nicotinate => Nicotinate D-ribonucleotide. Nicotinate D-ribonucleotide + Diphosphate + ADP + Orthophosphate <=> Nicotinate + 5-Phospho-alpha-D-ribose 1-diphosphate + ATP + H2O + H+ (R01724, EC 6.3.4.21). Catalysed by nicotinate phosphoribosyltransferase: SKTS_06460, pncB (SKTS_15180).
* Cob(I)alamin => Cobamide coenzyme. ATP + Cob(I)alamin <=> Triphosphate + Cobamide coenzyme (R01492, EC 2.5.1.17). Catalysed by cob(I)alamin adenosyltransferase: cobO.
* Biopterin => Tetrahydrobiopterin. Tetrahydrobiopterin + 2 NADP+ <=> Biopterin + 2 NADPH + 2 H+ (R01812, EC 1.5.1.33). Catalysed by pteridine reductase: ptr1 (SKTS_02040).
* L-Cysteine => [Enzyme]-S-sulfanylcysteine. [Enzyme]-cysteine + L-Cysteine <=> [Enzyme]-S-sulfanylcysteine + L-Alanine (R07460, EC 2.8.1.7). Catalysed by cysteine desulfurase: SKTS_15760, iscS (SKTS_15770).
* Biopterin => 7,8-Dihydrobiopterin. 7,8-Dihydrobiopterin + NADP+ <=> Biopterin + NADPH + H+ (R12644, EC 1.5.1.33). Catalysed by pteridine reductase: ptr1.
* 7,8-Dihydrobiopterin => Tetrahydrobiopterin. Tetrahydrobiopterin + NADP+ <=> 7,8-Dihydrobiopterin + NADPH + H+ (R11765, EC 1.5.1.3, 1.5.1.33). Catalysed by dihydrofolate reductase: folA; pteridine reductase: ptr1.
* THF-polyglutamate <=> THF-polyglutamate. ATP + THF-polyglutamate(n) + L-Glutamate <=> ADP + Orthophosphate + THF-polyglutamate(n+1) (R04241, EC 6.3.2.17). Catalysed by dihydrofolate synthase / folylpolyglutamate synthase: folC.

[Other genes on the map]
* SKTS_29830: 2-(all-trans-polyprenyl)phenol 6-hydroxylase (prephenate) accessory factor UbiT [K24843]

The pathway described above: Biosynthesis of cofactors - Sulfurimicrobium lacus skT11
KEGG pathway slac01240

[Modules complete in this genome]
* Tetrahydrofolate biosynthesis, GTP => THF (M00126)
* Adenine ribonucleotide biosynthesis, IMP => ADP,ATP (M00049)
* Pyrimidine ribonucleotide biosynthesis, UMP => UDP/UTP,CDP/CTP (M00052)
* NAD biosynthesis, aspartate => quinolinate => NAD (M00115)
* Ubiquinone biosynthesis, prokaryotes, chorismate (+ polyprenyl-PP) => ubiquinol (M00117)
* Glutathione biosynthesis, glutamate => glutathione (M00118)
* Coenzyme A biosynthesis, pantothenate => CoA (M00120)
* Heme biosynthesis, plants and bacteria, glutamate => heme (M00121)
* Cobalamin biosynthesis, cobyrinate a,c-diamide => cobalamin (M00122)
* Biotin biosynthesis, pimeloyl-ACP/CoA => biotin (M00123)
* Pimeloyl-ACP biosynthesis, BioC-BioH pathway, malonyl-ACP => pimeloyl-ACP (M00572)
* Siroheme biosynthesis, glutamyl-tRNA => siroheme (M00846)
* Lipoic acid biosynthesis, plants and bacteria, octanoyl-ACP => dihydrolipoyl-E2/H (M00881)
* Molybdenum cofactor biosynthesis, GTP => molybdenum cofactor (M00880)
* Ubiquinone biosynthesis, O2-independent, prokaryotes, chorismate (+ polyprenyl-PP) => ubiquinol (M00989)
